A KEGG organism pathway
Organism: Halomonas sp. GFAJ-1 (Prokaryotes > Bacteria > other Gammaproteobacteria > Halomonas)
The steps and any description are KEGG's general ones. This genome's genes are matched to them by orthology.

[Reaction sequence 1]
Step 1: L-Glutamate => N-Acetyl-L-glutamate. Acetyl-CoA + L-Glutamate <=> CoA + N-Acetyl-L-glutamate (R00259, EC 2.3.1.1). Catalysed by glutamate N-acetyltransferase / amino-acid N-acetyltransferase: BB497_10740; amino-acid N-acetyltransferase: BB497_00105.
Step 2: N-Acetyl-L-glutamate => N-Acetyl-L-glutamate 5-phosphate. ATP + N-Acetyl-L-glutamate <=> ADP + N-Acetyl-L-glutamate 5-phosphate (R02649, EC 2.7.2.8). Catalysed by acetylglutamate kinase: BB497_01230.
Step 3: N-Acetyl-L-glutamate 5-phosphate => N-Acetyl-L-glutamate 5-semialdehyde. N-Acetyl-L-glutamate 5-semialdehyde + Orthophosphate + NADP+ <=> N-Acetyl-L-glutamate 5-phosphate + NADPH + H+ (R03443, EC 1.2.1.38). Catalysed by N-acetyl-gamma-glutamyl-phosphate reductase: BB497_03955.
Step 4: N-Acetyl-L-glutamate 5-semialdehyde => N-Acetylornithine. N-Acetylornithine + 2-Oxoglutarate <=> N-Acetyl-L-glutamate 5-semialdehyde + L-Glutamate (R02283, EC 2.6.1.11). Catalysed by acetylornithine/N-succinyldiaminopimelate aminotransferase: BB497_08075.
Step 5: N-Acetylornithine => L-Ornithine. N-Acetylornithine + H2O <=> Acetate + L-Ornithine (R00669, EC 3.5.1.16). Catalysed by acetylornithine deacetylase: BB497_02610. Alternatively: N-Acetylornithine + L-Glutamate <=> L-Ornithine + N-Acetyl-L-glutamate (R02282, EC 2.3.1.35). Catalysed by glutamate N-acetyltransferase / amino-acid N-acetyltransferase: BB497_10740.

[Reaction sequence 2]
Step 1: Carbamoyl phosphate + L-Ornithine => L-Citrulline. Carbamoyl phosphate + L-Ornithine <=> Orthophosphate + L-Citrulline (R01398, EC 2.1.3.3). Catalysed by ornithine carbamoyltransferase: BB497_14915.
Step 2: L-Citrulline + L-Aspartate => N-(L-Arginino)succinate. ATP + L-Citrulline + L-Aspartate <=> AMP + Diphosphate + N-(L-Arginino)succinate (R01954, EC 6.3.4.5). Catalysed by argininosuccinate synthase: BB497_11900.
Step 3: N-(L-Arginino)succinate => L-Arginine + Fumarate. N-(L-Arginino)succinate <=> Fumarate + L-Arginine (R01086, EC 4.3.2.1). Catalysed by argininosuccinate lyase: BB497_04445.

[Reaction sequence 3 (genes listed for only part of it)]
Step 1: Ammonia => L-Glutamine. ATP + L-Glutamate + Ammonia <=> ADP + Orthophosphate + L-Glutamine (R00253, EC 6.3.1.2). Catalysed by glutamine synthetase: BB497_02700.
Step 2: L-Glutamine => Carbamoyl phosphate. 2 ATP + L-Glutamine + HCO3- + H2O <=> 2 ADP + Orthophosphate + L-Glutamate + Carbamoyl phosphate (R00575, EC 6.3.5.5). Catalysed by carbamoyl-phosphate synthase large subunit: BB497_02330; carbamoyl-phosphate synthase small subunit: BB497_02335.
Step 3: Carbamoyl phosphate => L-Citrulline. Reaction R01398 (BB497_14915), as in step 1 of reaction sequence 2.
Step 4: L-Citrulline => N-(L-Arginino)succinate. Reaction R01954 (BB497_11900), as in step 2 of reaction sequence 2.
Step 5: N-(L-Arginino)succinate => L-Arginine. Reaction R01086 (BB497_04445), as in step 3 of reaction sequence 2.
Step 6: L-Arginine => CO2 + Ammonia. Reaction R13308. No gene is listed for this step.

[Further reactions]
N-Acetyl-L-citrulline => L-Citrulline. N-Acetyl-L-citrulline + H2O <=> Acetate + L-Citrulline (R09107, EC 3.5.1.16). Catalysed by acetylornithine deacetylase: BB497_02610.
L-Glutamate <=> Ammonia. L-Glutamate + NAD+ + H2O <=> 2-Oxoglutarate + Ammonia + NADH + H+ (R00243, EC 1.4.1.2). Catalysed by glutamate dehydrogenase: BB497_08740.
L-Glutamate <=> Ammonia. L-Glutamate + NADP+ + H2O <=> 2-Oxoglutarate + Ammonia + NADPH + H+ (R00248, EC 1.4.1.4). Catalysed by glutamate dehydrogenase (NADP+): BB497_02505, BB497_09750.
L-Glutamine => Ammonia. L-Glutamine + H2O <=> L-Glutamate + Ammonia (R00256, EC 3.5.1.2, 6.3.5.5). Catalysed by glutaminase: BB497_14055; carbamoyl-phosphate synthase large subunit: BB497_02330; carbamoyl-phosphate synthase small subunit: BB497_02335.
Urea => Ammonia + HCO3-. Urea + 2 H2O <=> HCO3- + 2 Ammonia (R13420, EC 3.5.1.5). Catalysed by urease subunit alpha: BB497_04945; urease subunit beta: BB497_04940; urease subunit gamma: BB497_04935.
2-Oxoglutarate => L-Glutamate. L-Alanine + 2-Oxoglutarate <=> Pyruvate + L-Glutamate (R00258, EC 2.6.1.2). Catalysed by alanine-synthesizing transaminase: BB497_08780.
2-Oxoglutarate => L-Glutamate. L-Aspartate + 2-Oxoglutarate <=> Oxaloacetate + L-Glutamate (R00355, EC 2.6.1.1). Catalysed by aspartate aminotransferase: BB497_13595.

This pathway is Arginine biosynthesis - Halomonas sp. GFAJ-1.
KEGG pathway hag00220
Class: Metabolism > Amino acid metabolism

[Modules complete in this genome]
Ornithine biosynthesis, glutamate => ornithine (M00028)
Arginine biosynthesis, ornithine => arginine (M00844)
